1496.4688.PATRIC.KEGGprot.bhi (csbl/cdifficile_diet_interactions): Lysine degradation
Organism: an organism or community that the file does not name
4 reactions and 4 genes.
The model file names no subsystems; reactions are grouped by the subsystem or pathway that their identifiers have in BiGG, VMH, KEGG or MetaCyc, so a group may be only a fragment of its pathway.
Gene identifiers with a prefix, such as tli:Tlie_1391, appear to be sequence matches in KEGG and can belong to other species.

reaction | equation | compartment | EC | gene rule | PMID
L-Lysine 2,3-aminomutase | L-Lysine ⇌ L-beta-Lysine | cytosol | 5.4.3.2 | tli:Tlie_1391 | -
Butanoyl-CoA:acetoacetate CoA-transferase | Butyryl-CoA + Acetoacetate ⇌ Butyrate + Acetoacetyl-CoA | cytosol | 2.8.3.9 | cdc:CD196_2518 or cdf:CD630_26780 | -
2,5-Diaminohexanoate:NAD+ oxidoreductase (deaminating) | 2,5-Diaminohexanoate + H2O + NAD ⇌ 2-Amino-5-oxohexanoate + NADH + NH3 + H+ | cytosol | 1.4.1.12 | cdf:CD630_04420 | -
2,5-Diaminohexanoate:NADP+ oxidoreductase (deaminating) | H2O + NADP + 2,5-Diaminohexanoate ⇌ NADPH + NH3 + H+ + 2-Amino-5-oxohexanoate | cytosol | 1.4.1.12 | cdf:CD630_04420 | -